One subsystem of AGORA 1.03 Cronobacter sakazakii ATCC BAA-894, a genome-scale metabolic model of Cronobacter sakazakii ATCC BAA-894: 24 reactions and 21 genes.

1. oxidoreductase
   2-Octaprenyl-3-methyl-6-methoxy-1,4-benzoquinone + NADPH + O2 → H2O + NADP+ + 2-Octaprenyl-3-methyl-5-hydroxy-6-methoxy-1,4-benzoquinone  (cytosol)
   Genes: g.683.peg.1069

2. 3-demethylubiquinone-9 3-o-methyltransferase
   S-Adenosyl-L-methionine + 2-Octaprenyl-3-methyl-5-hydroxy-6-methoxy-1,4-benzoquinone ⇌ S-Adenosyl-L-homocysteine + Ubiquinone-8  (cytosol)
   Genes: g.683.peg.3994

3. S-adenosylmethione:2-demthylmenaquinole methyltransferase (menaquinone 8), EC 2.1.1.163
   2-Demethylmenaquinol 8 + S-Adenosyl-L-methionine → S-Adenosyl-L-homocysteine + H+ + Menaquinol 8  (cytosol)
   Genes: 290339.8.peg.3314

4. Chorismate pyruvate lyase, EC 4.1.3.40
   chorismate → 4-hydroxybenzoate + pyruvate  (cytosol)
   Genes: 290339.8.peg.74

5. Hydroxybenzoate octaprenyltransferase, EC 2.5.1.39
   4-hydroxybenzoate + all-trans-Octaprenyl diphosphate → 3-Octaprenyl-4-hydroxybenzoate + Diphosphate  (cytosol)
   Genes: 290339.8.peg.75

6. Octaprenyl-hydroxybenzoate decarboxylase, EC 4.1.1.98
   3-Octaprenyl-4-hydroxybenzoate + H+ → 2-Octaprenylphenol + CO2  (cytosol)
   Genes: g.683.peg.2261 or g.683.peg.3327 or g.683.peg.3665

7. R04987
   2-Octaprenylphenol + H+ + NADPH + O2 → 2-Octaprenyl-6-hydroxyphenol + H2O + NADP+  (cytosol)
   Genes: g.683.peg.2402

8. 2-octaprenyl-6-hydroxyphenol methylase, EC 2.1.1.222
   2-Octaprenyl-6-hydroxyphenol + S-Adenosyl-L-methionine → 2-Octaprenyl-6-methoxyphenol + S-Adenosyl-L-homocysteine + H+  (cytosol)
   Genes: 290339.8.peg.866

9. 2-octaprenyl-6-methoxyphenol hydroxylase
   2-Octaprenyl-6-methoxyphenol + O2 → 2-Octaprenyl-6-methoxy-1,4-benzoquinone + H2O  (cytosol)
   Genes: g.683.peg.3806

10. 2-octaprenyl-6-methoxyphenol hydroxylase (anaerobic)
   2-Octaprenyl-6-methoxyphenol + 2 ATP + 3 H2O + NAD+ → 2-Octaprenyl-6-methoxy-1,4-benzoquinol + 2 ADP + 3 H+ + NADH + 2 phosphate  (cytosol)

11. 2-Octaprenyl-6-methoxy-benzoquinol methylase, EC 2.1.1.201
   2-Octaprenyl-6-methoxy-1,4-benzoquinol + S-Adenosyl-L-methionine → 2-Octaprenyl-3-methyl-6-methoxy- 1,4-benzoquinol + S-Adenosyl-L-homocysteine + H+  (cytosol)
   Genes: 290339.8.peg.3314

12. 2-Octaprenyl-3-methyl-6-methoxy-1,4-benzoquinol hydroxylase (anaerobic)
   2-Octaprenyl-3-methyl-6-methoxy- 1,4-benzoquinol + 2 ATP + 3 H2O + NAD+ → 2-Octaprenyl-3-methyl-5-hydroxy-6-methoxy-1,4-benzoquinol + 2 ADP + 3 H+ + NADH + 2 phosphate  (cytosol)

13. 3-Dimethylubiquinonol 3-methyltransferase, EC 2.1.1.64
   2-Octaprenyl-3-methyl-5-hydroxy-6-methoxy-1,4-benzoquinol + S-Adenosyl-L-methionine → S-Adenosyl-L-homocysteine + H+ + Ubiquinol-8  (cytosol)
   Genes: 290339.8.peg.866

14. 2-Octaprenylphenol hydroxylase
   2-Octaprenylphenol + 0.5 O2 → 2-Octaprenyl-6-hydroxyphenol  (cytosol)
   Genes: 290339.8.peg.3312

15. 2-Octaprenylphenol hydroxylase (anaerobic)
   2-Octaprenylphenol + 2 ATP + 3 H2O + NAD+ → 2-Octaprenyl-6-hydroxyphenol + 2 ADP + 3 H+ + NADH + 2 phosphate  (cytosol)

16. isochorismate synthase, EC 5.4.4.2
   chorismate ⇌ Isochorismate  (cytosol)
   Genes: 290339.8.peg.846

17. 2-succinyl-5-enolpyruvyl-6-hydroxy-3-cyclohexene-1-carboxylic-acid synthase
   2-Oxoglutarate + H+ + Isochorismate → 2-Succinyl-5-enolpyruvyl-6-hydroxy-3-cyclohexene-1-carboxylate + CO2  (cytosol)
   Genes: 290339.8.peg.847

18. 2-succinyl-6-hydroxy-2,4-cyclohexadiene-1-carboxylate synthase, EC 4.2.99.20
   2-Succinyl-5-enolpyruvyl-6-hydroxy-3-cyclohexene-1-carboxylate → 2-Succinyl-6-hydroxy-2,4-cyclohexadiene-1-carboxylate + pyruvate  (cytosol)
   Genes: 290339.8.peg.848

19. O-succinylbenzoate-CoA synthase, EC 4.2.1.113
   2-Succinyl-6-hydroxy-2,4-cyclohexadiene-1-carboxylate → H2O + o-Succinylbenzoate  (cytosol)
   Genes: 290339.8.peg.850

20. o-succinylbenzoate-CoA ligase, EC 6.2.1.26
   ATP + CoA + o-Succinylbenzoate → AMP + Diphosphate + O-Succinylbenzoyl-CoA  (cytosol)
   Genes: 290339.8.peg.851

21. 1,4-dihydroxy-2-naphthoyl-CoA synthase
   H+ + O-Succinylbenzoyl-CoA → 1,4-Dihydroxy-2-naphthoyl-CoA + H2O  (cytosol)
   Genes: 290339.8.peg.849

22. 1,4-dihydroxy-2-naphthoyl-CoA hydrolase
   1,4-Dihydroxy-2-naphthoyl-CoA + H2O → CoA + 1,4-Dihydroxy-2-naphthoate + H+  (cytosol)
   Genes: 290339.8.peg.1872

23. 1,4-dihydroxy-2-naphthoate octaprenyltransferase
   1,4-Dihydroxy-2-naphthoate + all-trans-Octaprenyl diphosphate → 2-Demethylmenaquinone 8 + CO2 + H+ + Diphosphate  (cytosol)
   Genes: 290339.8.peg.3403

24. naphthoate synthase, EC 4.1.3.36
   O-Succinylbenzoyl-CoA → CoA + 1,4-Dihydroxy-2-naphthoate  (cytosol)
   Genes: g.683.peg.3701

Subsystem: Ubiquinone and other terpenoid-quinone biosynthesis